Lactobacillus mali KCTC 3596 = DSM 20444 (Tjmoutinho/Lactobacillus): D-Glutamine and D-glutamate metabolism
Organism: Liquorilactobacillus mali KCTC 3596 = DSM 20444
3 reactions and 3 genes.
The model file names no subsystems; reactions are grouped by the subsystem or pathway that their identifiers have in BiGG, VMH, KEGG or MetaCyc, so a group may be only a fragment of its pathway.

reaction | equation | compartment | EC | gene rule | PMID
rxn00193_c: glutamate racemase | L-Glutamate ⇌ D-Glutamate | cytosol | 5.1.1.3 | 1046596_._6_._peg_._2000 or 1046596_._6_._peg_._2351 | -
rxn02008_c: UDP-N-acetylmuramoyl-L-alanine:D-glutamate ligase(ADP-forming) | ATP + D-Glutamate + UDP-N-acetylmuramoyl-L-alanine → ADP + Phosphate + H+ + UDP-N-acetylmuramoyl-L-alanyl-D-glutamate | cytosol | 6.3.2.9 | 1046596_._6_._peg_._2361 | -
rxn02286_c: UDP-N-acetylmuramate:L-alanine ligase (ADP-forming) | ATP + L-Alanine + UDP-MurNAc → ADP + Phosphate + H+ + UDP-N-acetylmuramoyl-L-alanine | cytosol | 6.3.2.8 | - | -